# Starch and sucrose metabolism - Rickettsia massiliae AZT80
KEGG pathway rmi00500
Organism: Rickettsia massiliae AZT80 (Prokaryotes > Bacteria > Alphaproteobacteria > Rickettsia)
The steps and any description are KEGG's general ones. This genome's genes are matched to them by orthology.
Class: Metabolism > Carbohydrate metabolism

Reactions
  Cellobiose => D-Glucose. Cellobiose + H2O <=> 2 D-Glucose (R00306, EC 3.2.1.21). Catalysed by beta-glucosidase: RMB_02475.
  Cellodextrin => Cellobiose + D-Glucose. Cellodextrin + (n-2) H2O <=> (n-2) D-Glucose + Cellobiose (R02887, EC 3.2.1.21). Catalysed by beta-glucosidase: RMB_02475.
  beta-D-Glucoside => D-Glucose. beta-D-Glucoside + H2O <=> D-Glucose + ROH (R03527, EC 3.2.1.21). Catalysed by beta-glucosidase: RMB_02475.
